L-isoleucine biosynthesis IV in an organism or community that the file does not name
Subsystem of filtered-Reactions.tbl (DriesClose/Validation-PaRMMoSaHN), a genome-scale metabolic model of an organism or community that the file does not name. It holds 15 reactions and 7 genes.

1. L-Leucine:2-oxoglutarate aminotransferase (rxn00806_c0), EC 2.6.1.42
   2-Oxoglutarate + L-Leucine <=> L-Glutamate + 4MOP  (cytosol)
   Genes: BCPNCO_07695
   KEGG R01090; MetaNetX MNXR96229

2. L-Valine:2-oxoglutarate aminotransferase (rxn00903_c0), EC 2.6.1.42
   2-Oxoglutarate + L-Valine <=> L-Glutamate + 3-Methyl-2-oxobutanoate  (cytosol)
   Genes: BCPNCO_07695
   KEGG R01214; MetaNetX MNXR96230

3. L-Isoleucine:2-oxoglutarate aminotransferase (rxn01575_c0), EC 2.6.1.42
   2-Oxoglutarate + L-Isoleucine <=> L-Glutamate + 3MOP  (cytosol)
   Genes: BCPNCO_07695
   KEGG R02199; MetaNetX MNXR96228

4. 2,3-Dihydroxy-3-methylbutanoate hydro-lyase (rxn00898_c0), EC 4.2.1.9
   2,3-Dihydroxy-isovalerate => H2O + 3-Methyl-2-oxobutanoate  (cytosol)
   Genes: BCPNCO_16170 or BCPNCO_18425
   KEGG R01209; MetaNetX MNXR106867

5. (R)-2,3-Dihydroxy-3-methylbutanoate hydro-lyase (rxn15467_c0), EC 4.2.1.9
   (2R)-2,3-dihydroxy-3-methylbutanoate => H2O + 3-Methyl-2-oxobutanoate  (cytosol)
   Genes: BCPNCO_16170 or BCPNCO_18425

6. pyruvate:pyruvate acetaldehydetransferase (decarboxylating) (rxn00003_c0), EC 2.2.1.6, 4.1.3.18
   H+ + 2 Pyruvate => CO2 + ALCTT  (cytosol)
   Genes: BCPNCO_16165 or BCPNCO_18665
   KEGG R00006; MetaNetX MNXR106335

7. 2-Acetolactate pyruvate-lyase (carboxylating) (rxn02185_c0), EC 2.2.1.6, 4.1.3.18
   ALCTT + TPP <=> Pyruvate + 2-Hydroxyethyl-ThPP  (cytosol)
   Genes: BCPNCO_16165 or BCPNCO_18665
   KEGG R03050; MetaNetX MNXR107912

8. pyruvate:thiamin diphosphate acetaldehydetransferase (decarboxylating) (rxn00011_c0), EC 2.2.1.6, 4.1.3.18
   H+ + Pyruvate + TPP => CO2 + 2-Hydroxyethyl-ThPP  (cytosol)
   Genes: BCPNCO_16165 or BCPNCO_18665 or BCPNCO_19235
   KEGG R00014; MetaNetX MNXR102428

9. (S)-2-Aceto-2-hydroxybutanoate pyruvate-lyase (carboxylating) (rxn03194_c0), EC 2.2.1.6, 4.1.3.18
   2-Hydroxyethyl-ThPP + 2-Oxobutyrate <=> TPP + 2-Aceto-2-hydroxybutanoate  (cytosol)
   Genes: BCPNCO_16165 or BCPNCO_18665

10. (S)-2-Acetolactate pyruvate-lyase (carboxylating) (rxn15491_c0), EC 2.2.1.6, 4.1.3.18
   TPP + (2S)-2-hydroxy-2-methyl-3-oxobutanoate <=> Pyruvate + 2-Hydroxyethyl-ThPP  (cytosol)
   Genes: BCPNCO_16165 or BCPNCO_18665

11. pyruvate:2-oxobutanoate acetaldehydetransferase (decarboxylating) (rxn08043_c0), EC 2.2.1.6, 4.1.3.18
   H+ + Pyruvate + 2-Oxobutyrate => CO2 + 2-Aceto-2-hydroxybutanoate  (cytosol)
   Genes: BCPNCO_16165 or BCPNCO_18665

12. ketol-acid reductoisomerase (2-Acetolactate) (rxn08764_c0), EC 1.1.1.86, 1.1.1.89
   H+ + NADPH + 2-Aceto-2-hydroxybutanoate <=> NADP + 2,3-Dihydroxy-3-methylvalerate  (cytosol)
   Genes: BCPNCO_00510

13. (R)-2,3-Dihydroxy-3-methylpentanoate hydro-lyase (rxn03437_c0), EC 4.2.1.9
   2,3-Dihydroxy-3-methylvalerate => H2O + 3MOP  (cytosol)
   Genes: BCPNCO_16170 or BCPNCO_18425

14. dihydroxy-acid dehydratase (2,3-dihydroxy-3-methylpentanoate) (rxn09889_c0), EC 4.2.1.9
   2,3-Dihydroxy-3-methylvalerate => H2O + (R)-2-Oxo-3-methylpentanoate  (cytosol)
   Genes: BCPNCO_16170 or BCPNCO_18425

15. pyruvate:pyruvate acetaldehydetransferase (decarboxylating) (rxn15021_c0), EC 2.2.1.6, 4.1.3.18
   H+ + 2 Pyruvate => CO2 + (2S)-2-hydroxy-2-methyl-3-oxobutanoate  (cytosol)
   Genes: BCPNCO_16165 or BCPNCO_18665

Genes: BCPNCO_16165, BCPNCO_18665, BCPNCO_19235, BCPNCO_07695, BCPNCO_16170, BCPNCO_18425, BCPNCO_00510